One subsystem of . (ModelSEED/MicrobiomeNotebooks), a genome-scale metabolic model of Odoribacter splanchnicus DSM 20712: 3 reactions and 2 genes.
The model file names no subsystems; reactions are grouped by the subsystem or pathway that their identifiers have in BiGG, VMH, KEGG or MetaCyc, so a group may be only a fragment of its pathway.

reaction | equation | compartment | EC | gene rule | PMID
ATP:acetate phosphotransferase | ATP + Acetate <=> ADP + Acetylphosphate | cytosol | 2.7.2.1, 2.7.2.15 | GBBCGM_03350 | -
acetyl-CoA:phosphate acetyltransferase | Phosphate + Acetyl-CoA <=> CoA + Acetylphosphate | cytosol | 2.3.1.8 | GBBCGM_03355 | -
acetyl-phosphate:sulfite S-acetyltransferase (acyl-phosphate hydrolysing, 2-oxoethyl-forming) | Sulfite + Acetylphosphate => Phosphate + Sulfoacetaldehyde | cytosol | 2.3.3.15 | - | -

Subsystem: Taurine and hypotaurine metabolism